L-lysine biosynthesis VI in Streptococcus sp. M143
Subsystem of Generated by homology with MetaCyc database (JunGeng/Microbiota-D3), a genome-scale metabolic model of Streptococcus sp. M143. It holds 5 reactions and 5 genes.

reaction | equation | compartment | EC | gene rule | PMID
DIHYDRODIPICSYN-RXN: 4-hydroxy-tetrahydrodipicolinate synthase | L-aspartate 4-semialdehyde + pyruvate -> (2S,4S)-4-hydroxy-2,3,4,5-tetrahydrodipicolinate + H+ + H2O | system | 4.3.3.7 | WP_000121599.1 | 20503968
RXN-14014: 4-hydroxy-tetrahydrodipicolinate reductase | (2S,4S)-4-hydroxy-2,3,4,5-tetrahydrodipicolinate + NADH-P-OR-NOP + H+ -> (S)-2,3,4,5-tetrahydrodipicolinate + NAD(P)+ + H2O | system | 1.17.1.8 | WP_000027889.1 | 4378965
DIAMINOPIMDECARB-RXN: diaminopimelate decarboxylase | meso-diaminopimelate + H+ -> CO2 + L-lysine | system | 4.1.1.20 | WP_000856541.1 | -
ASPARTATEKIN-RXN: aspartate kinase;aspartokinase | ATP + L-aspartate -> ADP + L-aspartyl-4-phosphate | system | 2.7.2.4 | WP_000869650.1 | -
ASPARTATE-SEMIALDEHYDE-DEHYDROGENASE-RXN: aspartate semialdehyde dehydrogenase;aspartate-beta-semialdehyde dehydrogenase;aspartate-semialdehyde dehydrogenase | L-aspartate 4-semialdehyde + NADP+ + phosphate <-> L-aspartyl-4-phosphate + NADPH + H+ | system | 1.2.1.11 | WP_000542484.1 | -

Genes: WP_000121599.1, WP_000856541.1, WP_000027889.1, WP_000869650.1, WP_000542484.1